# Valine, leucine and isoleucine biosynthesis - Bacillus sp. Man122
KEGG pathway bacm00290
Organism: Bacillus sp. Man122 (Prokaryotes > Bacteria > Bacilli > Bacillus)
Derived from the reference map by orthology, which does not show that the pathway is active here.
Only part of this genome's gene assignments is listed here.
Class: Metabolism > Amino acid metabolism

[Reactions]
  Pyruvate => (S)-2-Acetolactate. (S)-2-Acetolactate + CO2 <=> 2 Pyruvate (R00226, EC 2.2.1.6). Catalysed by acetolactate synthase I/II/III large subunit: ilvB (MAK48_14500); acetolactate synthase I/III small subunit: ilvN (MAK48_14495).
  2-Oxobutanoate => (S)-2-Aceto-2-hydroxybutanoate. Pyruvate + 2-Oxobutanoate <=> (S)-2-Aceto-2-hydroxybutanoate + CO2 (R08648, EC 2.2.1.6). Catalysed by acetolactate synthase I/II/III large subunit: ilvB; acetolactate synthase I/III small subunit: ilvN.
  L-Threonine => 2-Oxobutanoate. L-Threonine <=> 2-Oxobutanoate + Ammonia (R00996, EC 4.3.1.19). Catalysed by threonine dehydratase: ilvA (MAK48_11020).
  (R)-2-Methylmalate => 2-Methylmaleate. (R)-2-Methylmalate <=> 2-Methylmaleate + H2O (R03896, EC 4.2.1.35). Catalysed by 3-isopropylmalate/(R)-2-methylmalate dehydratase small subunit: leuD (MAK48_14470).
  2-Methylmaleate => D-erythro-3-Methylmalate. 2-Methylmaleate + H2O <=> D-erythro-3-Methylmalate (R03898, EC 4.2.1.35). Catalysed by 3-isopropylmalate/(R)-2-methylmalate dehydratase small subunit: leuD.
  D-erythro-3-Methylmalate => 2-Oxobutanoate. 2-Oxobutanoate + CO2 + NADH + H+ <=> D-erythro-3-Methylmalate + NAD+ (R00994, EC 1.1.1.85). Catalysed by 3-isopropylmalate dehydrogenase: leuB (MAK48_14480).
  alpha-Isopropylmalate <=> 2-Isopropylmaleate. alpha-Isopropylmalate <=> 2-Isopropylmaleate + H2O (R03968, EC 4.2.1.33). Catalysed by 3-isopropylmalate/(R)-2-methylmalate dehydratase small subunit: leuD.
  (2R,3S)-3-Isopropylmalate <=> 2-Isopropylmaleate. (2R,3S)-3-Isopropylmalate <=> 2-Isopropylmaleate + H2O (R04001, EC 4.2.1.33). Catalysed by 3-isopropylmalate/(R)-2-methylmalate dehydratase small subunit: leuD.
  (2R,3S)-3-Isopropylmalate <=> (2S)-2-Isopropyl-3-oxosuccinate. (2R,3S)-3-Isopropylmalate + NAD+ <=> (2S)-2-Isopropyl-3-oxosuccinate + NADH + H+ (R04426, EC 1.1.1.85). Catalysed by 3-isopropylmalate dehydrogenase: leuB.
  3-Methyl-2-oxobutanoic acid => L-Valine. L-Valine + H2O + NAD+ <=> 3-Methyl-2-oxobutanoic acid + Ammonia + NADH + H+ (R01434, EC 1.4.1.9). Catalysed by leucine dehydrogenase: bcd (MAK48_12230).
  (S)-3-Methyl-2-oxopentanoic acid => L-Isoleucine. L-Isoleucine + NAD+ + H2O <=> (S)-3-Methyl-2-oxopentanoic acid + Ammonia + NADH + H+ (R02196, EC 1.4.1.9). Catalysed by leucine dehydrogenase: bcd.
  L-Leucine <=> 4-Methyl-2-oxopentanoate. L-Leucine + H2O + NAD+ <=> 4-Methyl-2-oxopentanoate + Ammonia + NADH + H+ (R01088, EC 1.4.1.9). Catalysed by leucine dehydrogenase: bcd.

[Modules complete in this genome]
  Isoleucine biosynthesis, threonine => 2-oxobutanoate => isoleucine (M00570)
